43142 (SBRG/Pseudomonas_putida_GEMs): Glycolysis
Organism: an organism or community that the file does not name
3 reactions and 5 genes.
The model file names no subsystems; reactions are grouped by the subsystem or pathway that their identifiers have in BiGG, VMH, KEGG or MetaCyc, so a group may be only a fragment of its pathway.

1. dehydrogluconokinase, EC 2.7.1.13
   2-Dehydro-D-gluconate + ATP + 2 H+ -> 6-Phospho-2-dehydro-D-gluconate + ADP  (cytosol)
   Genes: PP_3378

2. phosphogluconate 2 dehydrogenase, EC 1.1.1.43
   6-Phospho-2-dehydro-D-gluconate + NADPH <-> 6-Phospho-D-gluconate + 2 H+ + NADP+  (cytosol)
   Genes: PP_3376

3. gluconate 2 dehydrogenase periplasm
   D-Gluconate [compartment p] + Ubiquinone-8 [cytosol] <-> 2-Dehydro-D-gluconate [compartment p] + Ubiquinol-8 [cytosol]
   Genes: PP_3382 and PP_3383 and PP_3384